Cyanoamino acid metabolism in Gardnerella vaginalis JCP8481A
Subsystem of 1261069.4 (emmamglass/bacterialvaginosis_interactions), a genome-scale metabolic model of Gardnerella vaginalis JCP8481A. It holds 3 reactions and 1 gene.
The model file names no subsystems; reactions are grouped by the subsystem or pathway that their identifiers have in BiGG, VMH, KEGG or MetaCyc, so a group may be only a fragment of its pathway.
Gene identifiers with a prefix, such as now:GBF35_11770, appear to be sequence matches in KEGG and can belong to other species.

1. (R)-Prunasin beta-D-glucohydrolase, EC 3.2.1.118
   H2O + (R)-Prunasin <=> Mandelonitrile + ALPHA-D-GLUCOSE  (cytosol)
   Genes: now:GBF35_11770

2. amygdalin beta-glucosidase, EC 3.2.1.117
   (R)-Prunasin + ALPHA-D-GLUCOSE <=> (R)-Amygdalin + H2O  (cytosol)
   Genes: now:GBF35_11770

3. rxn40387_c
   UDP-glucose + (R)-Prunasin <=> UDP + (R)-Amygdalin  (cytosol)